Gut microbiome atlas model msp_0823: Tryptophan metabolism
Organism: [Ruminococcus] sp. CAG:724 (metagenomic species pangenome msp_0823)
3 reactions.
The model file names no subsystems; reactions are grouped by the subsystem or pathway that their identifiers have in BiGG, VMH, KEGG or MetaCyc, so a group may be only a fragment of its pathway.

reaction | equation | compartment | EC | gene rule | PMID
N-Formylanthranilate amidohydrolase | H2O + Formylanthranilate ⇌ Formate + H+ + Anthranilate | cytosol | 3.5.1.9 | - | -
N-Formyl-L-kynurenine amidohydrolase | H2O + N-Formylkynurenine ⇌ Formate + H+ + L-Kynurenine | cytosol | 3.5.1.9 | - | -
Aryl-formylamine amidohydrolase | H2O + 5-Hydroxy-N-formylkynurenine ⇌ Formate + H+ + 5-Hydroxykynurenine | cytosol | 3.5.1.9 | - | -